# alpha-Linolenic acid metabolism - Alteromonas mediterranea U4
KEGG pathway amal00592
Organism: Alteromonas mediterranea U4 (Prokaryotes > Bacteria > other Gammaproteobacteria > Alteromonas)
Genes are placed on KEGG's reference pathway by orthology. The organism may not use every step.
Class: Metabolism > Lipid metabolism

Reactions:
- 3-Oxo-OPC8-CoA => OPC6-CoA. OPC6-CoA + Acetyl-CoA <=> CoA + 3-Oxo-OPC8-CoA (R07891, EC 2.3.1.16). Catalysed by acetyl-CoA acyltransferase: fadI (I607_05945), I607_08100.
- 3-Oxo-OPC6-CoA => OPC4-CoA. OPC4-CoA + Acetyl-CoA <=> CoA + 3-Oxo-OPC6-CoA (R07895, EC 2.3.1.16). Catalysed by acetyl-CoA acyltransferase: fadI, I607_08100.
- 3-Oxo-OPC4-CoA => (+)-7-Isojasmonic acid CoA. (+)-7-Isojasmonic acid CoA + Acetyl-CoA <=> CoA + 3-Oxo-OPC4-CoA (R07899, EC 2.3.1.16). Catalysed by acetyl-CoA acyltransferase: fadI, I607_08100.
- Phosphatidylcholine => (9Z,12Z,15Z)-Octadecatrienoic acid. Phosphatidylcholine + H2O <=> 1-Acyl-sn-glycero-3-phosphocholine + (9Z,12Z,15Z)-Octadecatrienoic acid (R07859, EC 3.1.1.4). Catalysed by phospholipase A1/A2: I607_12910; TAG lipase / steryl ester hydrolase / phospholipase A2 / LPA acyltransferase: I607_12140.
- Phosphatidylcholine => (9Z,12Z,15Z)-Octadecatrienoic acid. Phosphatidylcholine + H2O <=> 2-Acyl-sn-glycero-3-phosphocholine + (9Z,12Z,15Z)-Octadecatrienoic acid (R07860, EC 3.1.1.32). Catalysed by phospholipase A1/A2: I607_12910.
